Model Exported from COBRA Toolbox (emilpaulitz/PCM): MetaCyc:urea cycle
Organism: an organism or community that the file does not name
5 reactions and 5 genes.

reaction | equation | compartment | EC | gene rule | PMID
rxn07456 | 2 Adenosine 5-triphosphate + Ammonia + Bicarbonate -> 2 Adenosine 5-diphosphate + Orthophosphate + 2 H+, proton + Carbamoyl phosphate | chloroplast | 6.3.5.5 | EZV62_000265 or lcl_VAHF01000001.1_prot_TXG73923.1_2502 | -
2-(Nomega-L-arginino)succinate arginine-lyase (fumarate-forming) | N-(L-Arginino)succinate <-> L-Arginine + 2 H+, proton + Fumarate | chloroplast | 4.3.2.1 | EZV62_021838 | -
L-arginine amidinohydrolase | H2O, water + L-Arginine <-> L-Ornithine + Urea | chloroplast | 3.5.3.1 | lcl_VAHF01000004.1_prot_TXG62678.1_254 | -
Carbamoyl-phosphate:L-ornithine carbamoyltransferase | L-Ornithine + Carbamoyl phosphate <-> Orthophosphate + L-Citrulline | chloroplast | 2.1.3.3 | EZV62_021366 | -
L-Citrulline:L-aspartate ligase (AMP-forming) | Adenosine 5-triphosphate + Aspartate + L-Citrulline -> Diphosphate, Pyrophosphate + Adenosine 5-monophosphate + N-(L-Arginino)succinate | chloroplast | 6.3.4.5 | - | -

Genes: EZV62_021838, EZV62_021366, EZV62_000265, lcl_VAHF01000001.1_prot_TXG73923.1_2502, lcl_VAHF01000004.1_prot_TXG62678.1_254